Glycolysis / Gluconeogenesis in Yersinia enterocolitica serotype O:8 / biotype 1B (strain 8081)
Subsystem of Path2Models BMID000000141008, a genome-scale metabolic model of Yersinia enterocolitica serotype O:8 / biotype 1B (strain 8081). It holds 44 reactions and 54 genes.
The model assigns no subsystems; reactions are grouped by the KEGG pathway of their KEGG reaction, so a group may be only a fragment of its pathway. Arrows are two-way because the pipeline did not curate directions.

reaction | equation | compartment | EC | gene rule | PMID
D-fructose-1,6-bisphosphate D-glyceraldehyde-3-phosphate-lyase (glycerone-phosphate-forming) | D-fructofuranose 1,6-bisphosphate(4-) <-> D-glyceraldehyde 3-phosphate + glycerone phosphate | intracellular | 4.1.2.13 | YE3413 | -
D-glyceraldehyde-3-phosphate:NAD+ oxidoreductase (phosphorylating) | H(+) + NADH(2-) + 3-phosphonato-D-glyceroyl phosphate(4-) <-> D-glyceraldehyde 3-phosphate + NAD(+) + phosphate | intracellular | 1.2.1.12, 1.2.1.13, 1.2.1.59 | YE2265 | -
D-glyceraldehyde-3-phosphate aldose-ketose-isomerase | glycerone phosphate <-> D-glyceraldehyde 3-phosphate | intracellular | 5.3.1.1 | YE0093 | -
D-glyceraldehyde-3-phosphate:NADP+ oxidoreductase (phosphorylating) | H(+) + 3-phosphonato-D-glyceroyl phosphate(4-) + NADPH <-> NADP(+) + D-glyceraldehyde 3-phosphate + phosphate | intracellular | 1.2.1.13, 1.2.1.59 | YE2265 | -
Ethanol:NADP+ oxidoreductase | H(+) + NADPH + acetaldehyde <-> ethanol + NADP(+) | intracellular | 1.1.1.1, 1.1.1.184, 1.1.1.191, 1.1.1.2, 1.1.1.21, 1.1.1.215, 1.1.1.263, 1.1.1.265, 1.1.1.283, 1.1.1.71, 1.1.1.72, 1.1.1.79, 1.1.1.91 | YE2238 or YE2821 | -
ethanol:NAD+ oxidoreductase | H(+) + NADH(2-) + acetaldehyde <-> ethanol + NAD(+) | intracellular | 1.1.1.1, 1.1.1.6, 1.1.1.71, 1.1.1.78 | YE2238 or YE2821 | -
ethanol:cytochrome c oxidoreductase | 2 H(+) + 2 ferrocytochrome c + acetaldehyde <-> 2 ferricytochrome c + ethanol | intracellular | 1.1.2.8 | YE2238 or YE2821 | -
ethanol:cytochrome c oxidoreductase | 2 H(+) + 2 a reduced cytochrome cL + acetaldehyde <-> ethanol + 2 Cytochrome cL | intracellular | 1.1.2.7 | YE2238 or YE2821 | -
enzyme N6-(dihydrolipoyl)lysine:NAD+ oxidoreductase | H(+) + NADH(2-) + Enzyme N6-(lipoyl)lysine <-> dihydrolipoylprotein + NAD(+) | intracellular | 1.8.1.4 | YE0131 or YE0702 or YE2943 or YE2944 or YE0699 or YE0701 | -
acetyl-CoA:enzyme N6-(dihydrolipoyl)lysine S-acetyltransferase | dihydrolipoylprotein + acetyl-CoA(4-) <-> CoA + [Dihydrolipoyllysine-residue acetyltransferase] S-acetyldihydrolipoyllysine | intracellular | 2.3.1.12 | YE0701 or YE0131 or YE0699 or YE0702 | -
R03270 | H(+) + [Dihydrolipoyllysine-residue acetyltransferase] S-acetyldihydrolipoyllysine + Thiamine diphosphate <-> 2-Hydroxyethyl-ThPP + Enzyme N6-(lipoyl)lysine | intracellular | 1.2.4.1 | YE0699 or YE0131 or YE0701 or YE0702 | -
pyruvate:thiamin diphosphate acetaldehydetransferase (decarboxylating) | H(+) + H(+) + pyruvate + Thiamine diphosphate <-> CO(2) + 2-Hydroxyethyl-ThPP | intracellular | 1.2.4.1, 2.2.1.6, 4.1.1.1 | YE0699 or YE0148 or YE0149 or YE0658 or YE0659 or YE2060 or YE2061 or YE4017 or YE0131 or YE0701 or YE0702 | -
ATP:oxaloacetate carboxy-lyase (transphosphorylating;phosphoenolpyruvate-forming) | CO(2) + ADP + phosphoenolpyruvate <-> ATP + oxaloacetate | intracellular | 4.1.1.49 | YE3986 or YE0116 | -
GTP:oxaloacetate carboxy-lyase (adding GTP;phosphoenolpyruvate-forming) | H(+) + oxaloacetate + GTP <-> CO(2) + GDP(2-) + phosphoenolpyruvate | intracellular | 4.1.1.32 | YE0116 or YE3986 | -
pyruvate:ferredoxin 2-oxidoreductase (CoA-acetylating) | H(+) + CO(2) + reduced ferredoxin + acetyl-CoA(4-) <-> CoA + oxidized ferredoxin + pyruvate | intracellular | 1.2.7.-, 1.2.7.1 | YE0131 or YE0339 or YE0646 or YE0699 or YE0701 or YE0702 or YE1532 or YE2102 | -
ATP:pyruvate 2-O-phosphotransferase | pyruvate + ATP <-> H(+) + ADP + phosphoenolpyruvate | intracellular | 2.7.1.40 | YE2164 or YE2385 or YE1069 or YE2176 | -
2-phospho-D-glycerate hydro-lyase (phosphoenolpyruvate-forming) | H2O + phosphoenolpyruvate <-> 2-phospho-D-glycerate | intracellular | 4.2.1.11 | YE0747 | -
2-Phospho-D-glycerate 2,3-phosphomutase | 3-phospho-D-glycerate <-> 2-phospho-D-glycerate | intracellular | 5.4.2.1, 5.4.2.4 | YE0077 or YE0592 or YE2924 | -
ITP:oxaloacetate carboxy-lyase (adding ITP; phosphoenolpyruvate-forming) | H(+) + CO(2) + phosphoenolpyruvate + IDP <-> ITP(3-) + oxaloacetate | intracellular | 4.1.1.32, 4.1.1.49 | YE0116 or YE3986 | -
ATP:D-fructose-6-phosphate 1-phosphotransferase | H(+) + D-fructofuranose 1,6-bisphosphate(4-) + ADP <-> ATP + beta-D-fructofuranose 6-phosphate(2-) | intracellular | 2.7.1.11 | YE0089 or YE0098 or YE0410 | -
D-Fructose-1,6-bisphosphate 1-phosphohydrolase | H2O + D-fructofuranose 1,6-bisphosphate(4-) <-> beta-D-fructofuranose 6-phosphate(2-) + phosphate | intracellular | 3.1.3.11 | YE0098 or YE0410 or YE0089 | -
alpha-D-Glucose 6-phosphate ketol-isomerase | beta-D-fructofuranose 6-phosphate(2-) <-> alpha-D-glucose 6-phosphate(2-) | intracellular | 5.3.1.9 | YE3870 | -
Protein-N(pai)-phosphohistidine:sugar N(pai)-phosphotransferase | 2 H(+) + alpha-D-glucose 6-phosphate(2-) + Protein histidine <-> D-glucopyranose + Protein N(pi)-phospho-L-histidine | intracellular | 2.7.1.69 | YE1205 or YE1643 or YE2011 | -
Protein-N(pai)-phosphohistidine:sugar N(pai)-phosphotransferase | 2 H(+) + arbutin 6-phosphate + Protein histidine <-> hydroquinone O-beta-D-glucopyranoside + Protein N(pi)-phospho-L-histidine | intracellular | 2.7.1.69 | YE1205 or YE1256 or YE3199 | -
Protein-N(pai)-phosphohistidine:sugar N(pai)-phosphotransferase | 2 H(+) + salicin-6-phosphate + Protein histidine <-> salicin + Protein N(pi)-phospho-L-histidine | intracellular | 2.7.1.69 | YE1205 or YE1256 | -
alpha-D-Glucose 1-phosphate 1,6-phosphomutase | alpha-D-glucose 6-phosphate(2-) <-> alpha-D-glucose 1-phosphate(2-) | intracellular | 5.4.2.10, 5.4.2.2, 5.4.2.5, 5.4.2.6, 5.4.2.8 | YE2967 | -
alpha-D-glucose-1-phosphate phosphohydrolase | H2O + alpha-D-glucose 1-phosphate(2-) <-> phosphate + alpha-D-glucose | intracellular | 3.1.3.10 | YE1296 | -
D-glucose 1-epimerase | beta-D-glucose <-> alpha-D-glucose | intracellular | 5.1.3.3 | YE2920 | -
ATP:alpha-D-glucose 6-phosphotransferase | H(+) + alpha-D-glucose 6-phosphate(2-) + ADP <-> ATP + alpha-D-glucose | intracellular | 2.7.1.1, 2.7.1.2 | YE1225 | -
alpha-D-Glucose 6-phosphate phosphohydrolase | H2O + alpha-D-glucose 6-phosphate(2-) <-> phosphate + alpha-D-glucose | intracellular | 3.1.3.9 | YE1225 | -
Polyphosphate:D-glucose 6-phosphotransferase | an oligophosphate + alpha-D-glucose <-> an oligophosphate + alpha-D-glucose 6-phosphate(2-) | intracellular | 2.7.1.63 | YE1225 | -
Polyphosphate:D-glucose 6-phosphotransferase | beta-D-glucose + an oligophosphate <-> an oligophosphate + beta-D-glucose 6-phosphate(2-) | intracellular | 2.7.1.63 | YE1225 | -
D-glucose-6-phosphate aldose-ketose-isomerase | beta-D-fructofuranose 6-phosphate(2-) <-> beta-D-glucose 6-phosphate(2-) | intracellular | 5.3.1.9 | YE3870 | -
ATP:beta-D-glucose 6-phosphotransferase | H(+) + beta-D-glucose 6-phosphate(2-) + ADP <-> beta-D-glucose + ATP | intracellular | 2.7.1.1, 2.7.1.2 | YE1225 | -
ADP:D-glucose 6-phosphotransferase | H(+) + AMP + beta-D-glucose 6-phosphate(2-) <-> beta-D-glucose + ADP | intracellular | 2.7.1.147 | YE1225 | -
alpha-D-Glucose 6-phosphate ketol-isomerase | alpha-D-glucose 6-phosphate(2-) <-> beta-D-glucose 6-phosphate(2-) | intracellular | 5.1.3.15, 5.3.1.9 | YE3870 or YE2269 | -
Arbutin 6-phosphate glucohydrolase | H2O + arbutin 6-phosphate <-> hydroquinone + beta-D-glucose 6-phosphate(2-) | intracellular | 3.2.1.86 | YE1257 or YE1292 or YE1417 or YE2103 or YE3961 or YE4099 | -
Salicin 6-phosphate glucohydrolase | H2O + salicin-6-phosphate <-> salicyl alcohol + beta-D-glucose 6-phosphate(2-) | intracellular | 3.2.1.86 | YE1257 or YE1292 or YE1417 or YE2103 or YE3961 or YE4099 | -
ADP:D-glucose 6-phosphotransferase | H(+) + AMP + alpha-D-glucose 6-phosphate(2-) <-> ADP + alpha-D-glucose | intracellular | 2.7.1.147 | YE1225 | -
D-Glucose-1-phosphate:D-glucose-1-phosphate 6-phosphotransferase | alpha-D-glucose 1,6-bisphosphate(4-) + alpha-D-glucose <-> 2 alpha-D-glucose 1-phosphate(2-) | intracellular | 2.7.1.41 | YE1296 | -
ADP:D-fructose-6-phosphate 1-phosphotransferase | H(+) + AMP + D-fructofuranose 1,6-bisphosphate(4-) <-> ADP + beta-D-fructofuranose 6-phosphate(2-) | intracellular | 2.7.1.146 | YE0089 or YE0098 or YE0410 | -
ATP:3-phospho-D-glycerate 1-phosphotransferase | 3-phosphonato-D-glyceroyl phosphate(4-) + ADP <-> 3-phospho-D-glycerate + ATP | intracellular | 2.7.2.3 | YE3414 | -
Acetate:CoA ligase (AMP-forming) | diphosphate(3-) + AMP + acetyl-CoA(4-) <-> CoA + acetate + ATP | intracellular | 6.2.1.1 | YE0309 | -
Acetate:CoA ligase (ADP-forming) | CoA + acetate + ATP <-> acetyl-CoA(4-) + ADP + phosphate | intracellular | 6.2.1.13 | YE0309 | -

Genes: YE3413, YE2238, YE2821, YE0699, YE0148, YE0149, YE0658, YE0659, YE2060, YE2061, YE4017, YE0131, YE0701, YE0702, YE2164, YE2385, YE1069, YE2176, YE0747, YE0077, YE0592, YE2924, YE2265, YE0093, YE0089, YE0098, YE0410, YE1205, YE1643, YE2011, YE3870, YE2967, YE1225, YE2269, YE2920, YE1296, YE2943, YE2944, YE3414, YE1256, YE3199, YE1257, YE1292, YE1417, YE2103, YE3961, YE4099, YE3986, YE0116, YE0309, YE0339, YE0646, YE1532, YE2102